SRR9222294.asm1 (Gibbons-Lab/2021_microbiome_course_data): Threonine and Lysine Metabolism
Organism: an organism or community that the file does not name
18 reactions and 21 genes.
The model file names no subsystems; reactions are grouped by the subsystem or pathway that their identifiers have in BiGG, VMH, KEGG or MetaCyc, so a group may be only a fragment of its pathway.

1. Aminopropanol dehydrogenase reversible (APPLDHr), EC 1.1.1.75, 2.3.1.37
   Aminoacetone + H+ + Nicotinamide adenine dinucleotide - reduced <=> 1-Aminopropan-2-ol + Nicotinamide adenine dinucleotide  (cytosol)
   Genes: k79_59_30

2. Aspartate kinase (ASPK), EC 2.7.2.4
   L-Aspartate + ATP <=> 4-Phospho-L-aspartate + ADP  (cytosol)
   Genes: k79_132_16 or k79_18_27

3. Aspartate-semialdehyde dehydrogenase (ASAD), EC 1.2.1.11
   L-Aspartate 4-semialdehyde + Nicotinamide adenine dinucleotide phosphate + Phosphate <=> 4-Phospho-L-aspartate + H+ + Nicotinamide adenine dinucleotide phosphate - reduced  (cytosol)
   Genes: k79_132_15 or k79_18_26

4. L-allo-threonine dehydrogenase (ATHRDHr), EC 1.1.1.381
   L-Allo-threonine + Nicotinamide adenine dinucleotide phosphate <=> L-2-Amino-3-oxobutanoate + H+ + Nicotinamide adenine dinucleotide phosphate - reduced  (cytosol)

5. Homoserine dehydrogenase (NADPH) (HSDy), EC 1.1.1.3
   L-Homoserine + Nicotinamide adenine dinucleotide phosphate <=> L-Aspartate 4-semialdehyde + H+ + Nicotinamide adenine dinucleotide phosphate - reduced  (cytosol)
   Genes: k79_132_16

6. Dihydrodipicolinate synthase (DHDPS)
   L-Aspartate 4-semialdehyde + Pyruvate => 2,3-Dihydrodipicolinate + 2 H2O + H+  (cytosol)
   Genes: k79_132_14 or k79_169_70 or k79_18_28

7. Dihydrodipicolinate reductase (NADPH) (DHDPRy), EC 1.3.1.26
   2,3-Dihydrodipicolinate + H+ + Nicotinamide adenine dinucleotide phosphate - reduced => Nicotinamide adenine dinucleotide phosphate + 2,3,4,5-Tetrahydrodipicolinate  (cytosol)
   Genes: k79_132_13 or k79_21_22

8. Tetrahydrodipicolinate succinylase (THDPS), EC 2.3.1.117
   H2O + Succinyl-CoA + 2,3,4,5-Tetrahydrodipicolinate => Coenzyme A + N-Succinyl-2-L-amino-6-oxoheptanedioate  (cytosol)
   Genes: k79_132_12

9. Succinyldiaminopimelate transaminase (SDPTA), EC 2.6.1.17
   2-Oxoglutarate + N-Succinyl-LL-2,6-diaminoheptanedioate <=> L-Glutamate + N-Succinyl-2-L-amino-6-oxoheptanedioate  (cytosol)
   Genes: k79_100_12 or k79_101_2 or k79_62_20

10. Phospho-L-threonine phosphatase (periplasmic) (PTHRpp), EC 3.1.3
   H2O + L-Threonine O-3-phosphate => Phosphate + L-Threonine  (periplasm)
   Genes: k79_59_92

11. Succinyl-diaminopimelate desuccinylase (SDPDS), EC 3.5.1.18
   H2O + N-Succinyl-LL-2,6-diaminoheptanedioate => LL-2,6-Diaminoheptanedioate + Succinate  (cytosol)

12. Diaminopimelate epimerase (DAPE), EC 5.1.1.7
   LL-2,6-Diaminoheptanedioate <=> Meso-2,6-Diaminoheptanedioate  (cytosol)
   Genes: k79_13_14

13. Diaminopimelate decarboxylase (DAPDC), EC 4.1.1.20
   Meso-2,6-Diaminoheptanedioate + H+ => CO2 + L-Lysine  (cytosol)
   Genes: k79_132_17

14. Lysine decarboxylase (LYSDC), EC 4.1.1.18
   H+ + L-Lysine => 1,5-Diaminopentane + CO2  (cytosol)
   Genes: k79_130_33

15. L-allo-Threonine Aldolase (THRA2)
   L-Allo-threonine => Acetaldehyde + Glycine  (cytosol)
   Genes: k79_107_13 or k79_183_15

16. Homoserine kinase (HSK), EC 2.7.1.39
   ATP + L-Homoserine => ADP + H+ + O-Phospho-L-homoserine  (cytosol)

17. Threonine synthase (THRS), EC 4.2.3.1
   H2O + O-Phospho-L-homoserine => Phosphate + L-Threonine  (cytosol)

18. Threonine aldolase (THRA), EC 4.1.2.48, 4.1.2.5
   L-Threonine => Acetaldehyde + Glycine  (cytosol)
   Genes: k79_107_13 or k79_122_21 or k79_183_15